Gut microbiome atlas model msp_0289: Transport
Organism: Fusobacterium varium (metagenomic species pangenome msp_0289)
161 reactions.
The model file names no subsystems; reactions are grouped by the subsystem or pathway that their identifiers have in BiGG, VMH, KEGG or MetaCyc, so a group may be only a fragment of its pathway.

1. t_Cl
   Cl- [boundary] ⇌ Cl- [cytosol]

2. t_Sulfate
   Sulfate [boundary] ⇌ Sulfate [cytosol]

3. t_Cu2+
   Cu2+ [boundary] ⇌ Cu2+ [cytosol]

4. t_Mg
   Mg [boundary] ⇌ Mg [cytosol]

5. t_Ca2+
   Ca2+ [boundary] ⇌ Ca2+ [cytosol]

6. t_NH3
   NH3 [boundary] ⇌ NH3 [cytosol]

7. t_H2O
   H2O [boundary] ⇌ H2O [cytosol]

8. t_Biomass
   Biomass [boundary] ⇌ Biomass [cytosol]

9. t_Butyrate
   Butyrate [boundary] ⇌ Butyrate [cytosol]

10. t_D-Lactate
   D-Lactate [boundary] ⇌ D-Lactate [cytosol]

11. t_Ethanol
   Ethanol [boundary] ⇌ Ethanol [cytosol]

12. t_Formate
   Formate [boundary] ⇌ Formate [cytosol]

13. t_H2
   H2 [boundary] ⇌ H2 [cytosol]

14. t_L-Lactate
   L-Lactate [boundary] ⇌ L-Lactate [cytosol]

15. t_Nitrite
   Nitrite [boundary] ⇌ Nitrite [cytosol]

16. t_Phosphate
   Phosphate [boundary] ⇌ Phosphate [cytosol]

17. t_Propionate
   Propionate [boundary] ⇌ Propionate [cytosol]

18. t_O2
   O2 [boundary] ⇌ O2 [cytosol]

19. t_D-Glucose
   D-Glucose [boundary] ⇌ D-Glucose [cytosol]

20. t_CO2
   CO2 [boundary] ⇌ CO2 [cytosol]

21. t_Acetate
   Acetate [boundary] ⇌ Acetate [cytosol]

22. t_Succinate
   Succinate [boundary] ⇌ Succinate [cytosol]

23. t_(S,S)-2,3-Butanediol
   (S,S)-2,3-Butanediol [boundary] ⇌ (S,S)-2,3-Butanediol [cytosol]

24. t_H2S
   H2S [boundary] ⇌ H2S [cytosol]

25. t_Fe2
   Fe2+ [boundary] ⇌ Fe2+ [cytosol]

26. t_fe3
   fe3 [boundary] ⇌ fe3 [cytosol]

27. t_Acetaldehyde
   Acetaldehyde [boundary] ⇌ Acetaldehyde [cytosol]

28. t_Adenosine
   Adenosine [boundary] ⇌ Adenosine [cytosol]

29. t_Allantoin
   Allantoin [boundary] ⇌ Allantoin [cytosol]

30. t_AMP
   AMP [boundary] ⇌ AMP [cytosol]

31. t_Amylotriose
   Amylotriose [boundary] ⇌ Amylotriose [cytosol]

32. t_BIOT
   BIOT [boundary] ⇌ BIOT [cytosol]

33. t_Choline
   Choline [boundary] ⇌ Choline [cytosol]

34. t_Cytidine
   Cytidine [boundary] ⇌ Cytidine [cytosol]

35. t_Cytosine
   Cytosine [boundary] ⇌ Cytosine [cytosol]

36. t_DAlanine
   D-Alanine [boundary] ⇌ D-Alanine [cytosol]

37. t_Deoxyadenosine
   Deoxyadenosine [boundary] ⇌ Deoxyadenosine [cytosol]

38. t_Deoxycytidine
   Deoxycytidine [boundary] ⇌ Deoxycytidine [cytosol]

39. t_Deoxyguanosine
   Deoxyguanosine [boundary] ⇌ Deoxyguanosine [cytosol]

40. t_Deoxyinosine
   Deoxyinosine [boundary] ⇌ Deoxyinosine [cytosol]

41. t_Deoxyuridine
   Deoxyuridine [boundary] ⇌ Deoxyuridine [cytosol]

42. t_DRibose
   D-Ribose [boundary] ⇌ D-Ribose [cytosol]

43. t_DSerine
   D-Serine [boundary] ⇌ D-Serine [cytosol]

44. t_GLUM
   GLUM [boundary] ⇌ GLUM [cytosol]

45. t_Glycerol
   Glycerol [boundary] ⇌ Glycerol [cytosol]

46. t_GSH
   GSH [boundary] ⇌ GSH [cytosol]

47. t_Guanine
   Guanine [boundary] ⇌ Guanine [cytosol]

48. t_Heme
   Heme [boundary] ⇌ Heme [cytosol]

49. t_Homocysteine
   Homocysteine [boundary] ⇌ Homocysteine [cytosol]

50. t_HYXN
   HYXN [boundary] ⇌ HYXN [cytosol]

51. t_Inosine
   Inosine [boundary] ⇌ Inosine [cytosol]

52. t_LACT
   LACT [boundary] ⇌ LACT [cytosol]

53. t_LAlanine
   L-Alanine [boundary] ⇌ L-Alanine [cytosol]

54. t_LArabinose
   L-Arabinose [boundary] ⇌ L-Arabinose [cytosol]

55. t_LArginine
   L-Arginine [boundary] ⇌ L-Arginine [cytosol]

56. t_LAsparagine
   L-Asparagine [boundary] ⇌ L-Asparagine [cytosol]

57. t_LAspartate
   L-Aspartate [boundary] ⇌ L-Aspartate [cytosol]

58. t_LCysteine
   L-Cysteine [boundary] ⇌ L-Cysteine [cytosol]

59. t_LGlutamate
   L-Glutamate [boundary] ⇌ L-Glutamate [cytosol]

60. t_LGlutamine
   L-Glutamine [boundary] ⇌ L-Glutamine [cytosol]

61. t_LHistidine
   L-Histidine [boundary] ⇌ L-Histidine [cytosol]

62. t_LInositol
   L-Inositol [boundary] ⇌ L-Inositol [cytosol]

63. t_LIsoleucine
   L-Isoleucine [boundary] ⇌ L-Isoleucine [cytosol]

64. t_LLeucine
   L-Leucine [boundary] ⇌ L-Leucine [cytosol]

65. t_LLysine
   L-Lysine [boundary] ⇌ L-Lysine [cytosol]

66. t_LMethionine
   L-Methionine [boundary] ⇌ L-Methionine [cytosol]

67. t_LPhenylalanine
   L-Phenylalanine [boundary] ⇌ L-Phenylalanine [cytosol]

68. t_LThreonine
   L-Threonine [boundary] ⇌ L-Threonine [cytosol]

69. t_LTryptophan
   L-Tryptophan [boundary] ⇌ L-Tryptophan [cytosol]

70. t_LTyrosine
   L-Tyrosine [boundary] ⇌ L-Tyrosine [cytosol]

71. t_LValine
   L-Valine [boundary] ⇌ L-Valine [cytosol]

72. t_Maltose
   Maltose [boundary] ⇌ Maltose [cytosol]

73. t_Niacin
   Niacin [boundary] ⇌ Niacin [cytosol]

74. t_Ornithine
   Ornithine [boundary] ⇌ Ornithine [cytosol]

75. t_PPi
   PPi [boundary] ⇌ PPi [cytosol]

76. t_Pyridoxol
   Pyridoxol [boundary] ⇌ Pyridoxol [cytosol]

77. t_XAN
   XAN [boundary] ⇌ XAN [cytosol]

78. t_5Deoxyadenosine
   5'-Deoxyadenosine [boundary] ⇌ 5'-Deoxyadenosine [cytosol]

79. t_Acetoacetate
   Acetoacetate [boundary] ⇌ Acetoacetate [cytosol]

80. t_Calomide
   Calomide [boundary] ⇌ Calomide [cytosol]

81. t_Cbl
   Cbl [boundary] ⇌ Cbl [cytosol]

82. t_Citrate
   Citrate [boundary] ⇌ Citrate [cytosol]

83. t_CysGly
   Cys-Gly [boundary] ⇌ Cys-Gly [cytosol]

84. t_Dulcose
   Dulcose [boundary] ⇌ Dulcose [cytosol]

85. t_Glycine
   Glycine [boundary] ⇌ Glycine [cytosol]

86. t_Glycolaldehyde
   Glycolaldehyde [boundary] ⇌ Glycolaldehyde [cytosol]

87. t_LProline
   L-Proline [boundary] ⇌ L-Proline [cytosol]

88. t_Maltohexaose
   Maltohexaose [boundary] ⇌ Maltohexaose [cytosol]

89. t_Methanol
   Methanol [boundary] ⇌ Methanol [cytosol]

90. t_NAcetylDglucosamine
   N-Acetyl-D-glucosamine [boundary] ⇌ N-Acetyl-D-glucosamine [cytosol]

91. t_PM
   PM [boundary] ⇌ PM [cytosol]

92. t_Putrescine
   Putrescine [boundary] ⇌ Putrescine [cytosol]

93. t_Pyridoxal
   Pyridoxal [boundary] ⇌ Pyridoxal [cytosol]

94. t_Riboflavin
   Riboflavin [boundary] ⇌ Riboflavin [cytosol]

95. t_Salicin
   Salicin [boundary] ⇌ Salicin [cytosol]

96. t_Sorbitol
   Sorbitol [boundary] ⇌ Sorbitol [cytosol]

97. t_Spermidine
   Spermidine [boundary] ⇌ Spermidine [cytosol]

98. t_Sucrose
   Sucrose [boundary] ⇌ Sucrose [cytosol]

99. t_Taurine
   Taurine [boundary] ⇌ Taurine [cytosol]

100. t_Thiamin
   Thiamin [boundary] ⇌ Thiamin [cytosol]

101. t_Thyminose
   Thyminose [boundary] ⇌ Thyminose [cytosol]

102. t_TRHL
   TRHL [boundary] ⇌ TRHL [cytosol]

103. t_Uracil
   Uracil [boundary] ⇌ Uracil [cytosol]

104. t_Uridine
   Uridine [boundary] ⇌ Uridine [cytosol]

105. t_Ursin
   Ursin [boundary] ⇌ Ursin [cytosol]

106. t_Mn2+
   Mn2+ [boundary] ⇌ Mn2+ [cytosol]

107. t_Formaldehyde
   Formaldehyde [boundary] ⇌ Formaldehyde [cytosol]

108. t_Fumarate
   Fumarate [boundary] ⇌ Fumarate [cytosol]

109. t_Oxidized glutathione
   Oxidized glutathione [boundary] ⇌ Oxidized glutathione [cytosol]

110. t_Adenine
   Adenine [boundary] ⇌ Adenine [cytosol]

111. t_Nicotinamide
   Nicotinamide [boundary] ⇌ Nicotinamide [cytosol]

112. t_4-Hydroxybenzoate
   4-Hydroxybenzoate [boundary] ⇌ 4-Hydroxybenzoate [cytosol]

113. t_Co2+
   Co2+ [boundary] ⇌ Co2+ [cytosol]

114. t_D-Glutamate
   D-Glutamate [boundary] ⇌ D-Glutamate [cytosol]

115. t_Chorismate
   Chorismate [boundary] ⇌ Chorismate [cytosol]

116. t_Folate
   Folate [boundary] ⇌ Folate [cytosol]

117. t_N-Acetyl-D-mannosamine
   N-Acetyl-D-mannosamine [boundary] ⇌ N-Acetyl-D-mannosamine [cytosol]

118. t_Siroheme
   Siroheme [boundary] ⇌ Siroheme [cytosol]

119. t_Menaquinone 7
   Menaquinone 7 [boundary] ⇌ Menaquinone 7 [cytosol]

120. NADH dehydrogenase (menaquinone-7 & 4 protons) (rxn13727), EC 1.6.5.3
   NADH [cytosol] + 5 H+ [cytosol] + Menaquinone 7 [cytosol] → NAD [cytosol] + mql7 [cytosol] + 4 H+ [extracellularC]

121. NADH dehydrogenase (Menaquinone 7 & 2 protons) (rxn12665)
   NADH [cytosol] + 3 H+ [cytosol] + Menaquinone 7 [cytosol] → NAD [cytosol] + mql7 [cytosol] + 2 H+ [extracellularC]

122. t_2-Demethylmenaquinone 8
   2-Demethylmenaquinone 8 [boundary] ⇌ 2-Demethylmenaquinone 8 [cytosol]

123. NADH dehydrogenase (demethylmenaquinone-8 & 3 protons) (periplasm) (rxn08974), EC 1.6.5.3
   NADH [cytosol] + 2-Demethylmenaquinone 8 [cytosol] + H+ [extracellularC] → NAD [cytosol] + 2-Demethylmenaquinol 8 [cytosol]

124. NADH dehydrogenase (demethylmenaquinone-8 & 2.8 protons) (rxn10124), EC 1.6.5.3
   NADH [cytosol] + 3.8 H+ [cytosol] + 2-Demethylmenaquinone 8 [cytosol] → NAD [cytosol] + 2-Demethylmenaquinol 8 [cytosol] + 2.8 H+ [extracellularC]

125. t_Menaquinone 8
   Menaquinone 8 [boundary] ⇌ Menaquinone 8 [cytosol]

126. NADH dehydrogenase (menaquinone-8 & 3 protons) (periplasm) (rxn08973), EC 1.6.5.3
   NADH [cytosol] + 4 H+ [cytosol] + Menaquinone 8 [cytosol] → NAD [cytosol] + Menaquinol 8 [cytosol] + 3 H+ [extracellularC]

127. NADH dehydrogenase (menaquinone-8 & 2 protons) (rxn10123), EC 1.6.5.3
   NADH [cytosol] + 3 H+ [cytosol] + Menaquinone 8 [cytosol] → NAD [cytosol] + Menaquinol 8 [cytosol] + 2 H+ [extracellularC]

128. t_Ubiquinone-8
   Ubiquinone-8 [boundary] ⇌ Ubiquinone-8 [cytosol]

129. t_2-Oxobutyrate
   2-Oxobutyrate [boundary] ⇌ 2-Oxobutyrate [cytosol]

130. t_3MOP
   3MOP [boundary] ⇌ 3MOP [cytosol]

131. t_ABEE
   ABEE [boundary] ⇌ ABEE [cytosol]

132. t_Neu5Ac
   Neu5Ac [boundary] ⇌ Neu5Ac [cytosol]

133. t_Glycerol-3-phosphate
   Glycerol-3-phosphate [boundary] ⇌ Glycerol-3-phosphate [cytosol]

134. t_H+
   H+ [boundary] ⇌ H+ [cytosol]

135. t_Nicotinamide ribonucleotide
   Nicotinamide ribonucleotide [boundary] ⇌ Nicotinamide ribonucleotide [cytosol]

136. t_PAN
   PAN [boundary] ⇌ PAN [cytosol]

137. t_Pyridoxal phosphate
   Pyridoxal phosphate [boundary] ⇌ Pyridoxal phosphate [cytosol]

138. t_Zn2+
   Zn2+ [boundary] ⇌ Zn2+ [cytosol]

139. t_1,2-Diacyl-sn-glycerol dioctadecanoyl
   1,2-Diacyl-sn-glycerol dioctadecanoyl [boundary] ⇌ 1,2-Diacyl-sn-glycerol dioctadecanoyl [cytosol]

140. t_meso-2,6-Diaminopimelate
   meso-2,6-Diaminopimelate [boundary] ⇌ meso-2,6-Diaminopimelate [cytosol]

141. t_L-Serine
   L-Serine [boundary] ⇌ L-Serine [cytosol]

142. t_D-Fructose
   D-Fructose [boundary] ⇌ D-Fructose [cytosol]

143. t_D-Mannose
   D-Mannose [boundary] ⇌ D-Mannose [cytosol]

144. t_Oxalate
   Oxalate [boundary] ⇌ Oxalate [cytosol]

145. t_D-Mannitol
   D-Mannitol [boundary] ⇌ D-Mannitol [cytosol]

146. t_beta D-Galactose
   beta D-Galactose [boundary] ⇌ beta D-Galactose [cytosol]

147. t_L-Fucose
   L-Fucose [boundary] ⇌ L-Fucose [cytosol]

148. t_Arabinan
   Arabinan [boundary] ⇌ Arabinan [cytosol]

149. t_Starch
   Starch [boundary] ⇌ Starch [cytosol]

150. t_octanoate
   octanoate [boundary] ⇌ octanoate [cytosol]

151. t_Melibiose
   Melibiose [boundary] ⇌ Melibiose [cytosol]

152. t_Amylose
   Amylose [boundary] ⇌ Amylose [cytosol]

153. t_Raffinose_Melitose
   Melitose [boundary] ⇌ Melitose [cytosol]

154. t_Isovaleric_acid
   Isovaleric acid [boundary] ⇌ Isovaleric acid [cytosol]

155. t_H2O2
   H2O2 [boundary] ⇌ H2O2 [cytosol]

156. NADH dehydrogenase (ubiquinone-8 & 3 protons) (periplasm) (rxn08972), EC 1.6.5.3
   NADH [cytosol] + 4 H+ [cytosol] + Ubiquinone-8 [cytosol] → NAD [cytosol] + Ubiquinol-8 [cytosol] + 3 H+ [extracellularC]

157. NADH:ubiquinone oxidoreductase (rxn06111), EC 1.6.5.3, 1.6.99.3
   QH2 [cytosol] → Q [cytosol] + 2 H+ [extracellularC]

158. NADH dehydrogenase (ubiquinone-8 & 4 protons) (rxn13726), EC 1.6.5.3
   NADH [cytosol] + 5 H+ [cytosol] + Ubiquinone-8 [cytosol] → NAD [cytosol] + Ubiquinol-8 [cytosol] + 4 H+ [extracellularC]

159. NADH dehydrogenase (methylmenaquinone-7 & 4 protons) (rxn13729), EC 1.6.5.3
   NADH [cytosol] + 5 H+ [cytosol] + methylmenaquinone 7 [cytosol] → NAD [cytosol] + methymenaquinol 7 [cytosol] + 4 H+ [extracellularC]

160. NADH dehydrogenase (ubiquinone-8 & 3.5 protons) (rxn10122), EC 1.6.5.3
   NADH [cytosol] + 4.5 H+ [cytosol] + Ubiquinone-8 [cytosol] → NAD [cytosol] + Ubiquinol-8 [cytosol] + 3.5 H+ [extracellularC]

161. t_Sulfite
   Sulfite [boundary] ⇌ Sulfite [cytosol]